Protein processing in endoplasmic reticulum - Trichoderma reesei QM6a
KEGG pathway tre04141
Organism: Trichoderma reesei QM6a (Eukaryotes > Fungi > Ascomycetes > Sordariomycetes)
Genes are placed on KEGG's reference pathway by orthology. The organism may not use every step.
Class: Genetic Information Processing > Folding, sorting and degradation

[Interactions and regulation (reference wiring, genes placed by orthology)]
* TRIREDRAFT_79891 [SEC13]/TRIREDRAFT_119742 [SEC31] binds TRIREDRAFT_52208 [SEC23]/TRIREDRAFT_60626 [SEC24]/TRIREDRAFT_77570 [SEC24] and sar1.
* TRIREDRAFT_123577 [ERO1LB] activates pdi1 group (pdi1, TRIREDRAFT_61948 [PDIA1], TRIREDRAFT_119890 [PDIA6], TRIREDRAFT_28928 [PDIA6], TRIREDRAFT_44725 [EPS1]).
* TRIREDRAFT_79295 [BCAP31] binds TRIREDRAFT_121397 [SEC61A]/TRIREDRAFT_122048 [SEC61B]/TRIREDRAFT_65623 [SEC61G].
* TRIREDRAFT_69068 [UBXN1_4]/TRIREDRAFT_77222 [NSFL1C] binds TRIREDRAFT_22994 [VCP].
* TRIREDRAFT_122396 [NPLOC4] binds TRIREDRAFT_22994 [VCP] and TRIREDRAFT_21246 [UFD1].

[Genes]
* TRIREDRAFT_121397: protein transport protein sec61 alpha subunit [K10956]
* TRIREDRAFT_122048: sec61 beta subunit of ER translocase [K09481]
* TRIREDRAFT_65623: hypothetical protein [K07342]
* TRIREDRAFT_30455: translocation protein sec62 [K12275]
* TRIREDRAFT_121754: protein translocation complex component [K09540]
* TRIREDRAFT_119600: hypothetical protein [K12666]
* TRIREDRAFT_64600: hypothetical protein [K12667]
* TRIREDRAFT_33342: hypothetical protein [K12668]
* TRIREDRAFT_45732: hypothetical protein [K12669]
* TRIREDRAFT_80584: hypothetical protein [K12670]
* TRIREDRAFT_120807: glycosyltransferase family 66 [K07151; EC 2.4.99.18]
* TRIREDRAFT_22072: glycoside hydrolase family 63 [K01228; EC 3.2.1.106]
* TRIREDRAFT_22560: hypothetical protein [K14001]
* TRIREDRAFT_35465: ER-resident heat shock protein [K09486]
* bip1 (TRIREDRAFT_122920): hypothetical protein [K09490; EC 5.6.1.10]
* TRIREDRAFT_22164: hypothetical protein [K09523]
* TRIREDRAFT_123832: hypothetical protein [K14002]
* TRIREDRAFT_121351: glycoside hydrolase family 31 [K05546; EC 3.2.1.207]
* TRIREDRAFT_77539: hypothetical protein [K08288]
* TRIREDRAFT_73678: calnexin [K08054]
* TRIREDRAFT_111953: glycoside hydrolase family 47 [K01230; EC 3.2.1.113]
* TRIREDRAFT_22252: glycoside hydrolase family 79 [K01230; EC 3.2.1.113]
* TRIREDRAFT_45717: glycoside hydrolase family 47 [K01230; EC 3.2.1.113]
* TRIREDRAFT_65380: glycoside hydrolase family 47 [K01230; EC 3.2.1.113]
* TRIREDRAFT_79044: glycoside hydrolase family 47 [K01230; EC 3.2.1.113]
* TRIREDRAFT_79960: hypothetical protein [K01230; EC 3.2.1.113]
* TRIREDRAFT_2662: glycoside hydrolase family 47 [K23741; EC 3.2.1.209]
* TRIREDRAFT_75972: hypothetical protein [K10082]
* TRIREDRAFT_22351: hypothetical protein [K10080]
* sar1 (TRIREDRAFT_61470): small GTPase [K07953; EC 3.6.5.-]
* TRIREDRAFT_79891: nuclear pore complex, component sec13 [K14004]
* TRIREDRAFT_119742: Hypothetical protein [K14005]
* TRIREDRAFT_52208: hypothetical protein [K14006]
* TRIREDRAFT_60626: vesicle coat complex subunit [K14007]
* TRIREDRAFT_77570: hypothetical protein [K14007]
* TRIREDRAFT_62305: glycosyltransferase family 24 [K11718; EC 2.4.1.-]
* pdi1 (TRIREDRAFT_122415): protein disulfide isomerase [K09580; EC 5.3.4.1]
* TRIREDRAFT_61948: ER-resident thioredoxin [K09580; EC 5.3.4.1]
* TRIREDRAFT_119890: ER-resident thioredoxin protein [K09584; EC 5.3.4.1]
* TRIREDRAFT_28928: ER-resident thioredoxin protein [K09584; EC 5.3.4.1]
* TRIREDRAFT_44725: thioredoxin protein [K13996; EC 5.3.4.1]
* TRIREDRAFT_123577: hypothetical protein [K10976; EC 1.8.4.-]
* TRIREDRAFT_79797: hypothetical protein [K10088]
* TRIREDRAFT_79295: hypothetical protein [K14009]
* TRIREDRAFT_119903: hypothetical protein [K13989]
* TRIREDRAFT_124187: ER membrane protein [K13989]
* TRIREDRAFT_69068: hypothetical protein [K24348]
* TRIREDRAFT_77222: hypothetical protein [K14012]
* TRIREDRAFT_22994: hypothetical protein [K13525]
* TRIREDRAFT_122396: nuclear pore complex, npl4 component [K14015]
* TRIREDRAFT_21246: hypothetical protein [K14016]
* TRIREDRAFT_122572: hsp70 family protein [K03283]
* TRIREDRAFT_55362: hypothetical protein [K03283]
* TRIREDRAFT_21937: hypothetical protein [K09503]
* TRIREDRAFT_76393: hypothetical protein [K09503]
* TRIREDRAFT_52456: hypothetical protein [K09518]
* TRIREDRAFT_123114: hypothetical protein [K04079]
* TRIREDRAFT_119924: hypothetical protein [K09562]
* TRIREDRAFT_59168: hypothetical protein [K14018]
* TRIREDRAFT_102581: hypothetical protein [K10839]
* TRIREDRAFT_79419: hypothetical protein [K04523]
* TRIREDRAFT_79485: hypothetical protein [K01456; EC 3.5.1.52]
* TRIREDRAFT_78806: hypothetical protein [K10597; EC 2.3.2.27]
* TRIREDRAFT_43615: hypothetical protein [K03237]
* ire1 (TRIREDRAFT_45242): unfolded protein response sensor protein [K08852; EC 2.7.11.1, 3.1.26.-]
* TRIREDRAFT_123493: hypothetical protein [K10661; EC 2.3.2.27]
* TRIREDRAFT_31733: hypothetical protein [K10578; EC 2.3.2.23]
* TRIREDRAFT_77732: ubiquitin-conjugating enzyme [K04554; EC 2.3.2.23]
* TRIREDRAFT_55788: hypothetical protein [K10575; EC 2.3.2.23]
* TRIREDRAFT_59987: ubiquitin conjugating enzyme [K04555; EC 2.3.2.23]
* TRIREDRAFT_120067: ubiquitin system component cue domain-containing protein [K14022]
* TRIREDRAFT_50647: hypothetical protein [K10601; EC 2.3.2.27]
* TRIREDRAFT_64023: ER membrane protein [K14026]
* TRIREDRAFT_56390: hypothetical protein [K09561; EC 2.3.2.27]
* TRIREDRAFT_123773: hypothetical protein [K06689; EC 2.3.2.23]
* TRIREDRAFT_121950: hypothetical protein [K03868; EC 2.3.2.32]
* TRIREDRAFT_55706: hypothetical protein [K03347]
* skp1 (TRIREDRAFT_73823): hypothetical protein [K03094]
